One subsystem of AGORA2 Bacteroides dorei DSM 17855, a genome-scale metabolic model of Bacteroides dorei DSM 17855, version 2.01: 12 reactions and 14 genes.

- D-Glutamate <-> L-glutamate in the cytosol. glutamate racemase (EC 5.1.1.3), encoded by 483217.6.4313.peg. MetaNetX MNXR31606.
- 2-Oxoglutarate + L-alanine <-> L-glutamate + Pyruvate in the cytosol. L-Alanine Transaminase (EC 2.6.1.2), encoded by 483217.6.909.peg. Rhea 19456; KEGG R00258; MetaNetX MNXR95698.
- ATP + L-glutamate + Ammonium -> ADP + L-glutamine + H+ + phosphate in the cytosol. Glutamine Synthetase (EC 6.3.1.2), encoded by 483217.6.1420_19.peg or 483217.6.2172_18.peg or 483217.6.4116_19.peg. Rhea 16172; KEGG R00253; MetaNetX MNXR100024.
- L-glutamine + H2O -> L-glutamate + Ammonium in the cytosol. glutaminase (EC 1.4.1.13, 1.4.7.1, 3.5.1.2, 3.5.1.38, 4.3.3.6, 6.3.4.2, 6.3.5.2, 6.3.5.4, 6.3.5.5), encoded by 483217.6.1693.peg or 483217.6.878.peg. Rhea 15892; KEGG R00256; MetaNetX MNXR100030.
- L-glutamate + H+ -> 4-Aminobutanoate + CO2 in the cytosol. Glutamate Decarboxylase (EC 4.1.1.15), encoded by 483217.6.peg.879. Rhea 17788; KEGG R00261; MetaNetX MNXR95942.
- L-glutamate + H2O + NAD+ -> 2-Oxoglutarate + H+ + NADH + Ammonium in the cytosol. glutamate dehydrogenase (NAD) (EC 1.4.1.4), encoded by 483217.6.193_6_8.peg. MetaNetX MNXR82979.
- L-glutamate + H2O + NADP+ <-> 2-Oxoglutarate + H+ + NADPH + Ammonium in the cytosol. glutamate dehydrogenase (NADP) (EC 1.4.1.4), encoded by 483217.6.193_6_8.peg. MetaNetX MNXR82980.
- 2 L-glutamate + NADP+ <-> 2-Oxoglutarate + L-glutamine + H+ + NADPH in the cytosol. L-Glutamate:NADP+ oxidoreductase (transaminating) (EC 1.4.1.13), encoded by 483217.6.peg.762 and 483217.6.peg.763. MetaNetX MNXR31609.
- 2-Oxoglutarate + L-glutamine + H+ + NADH -> 2 L-glutamate + NAD+ in the cytosol. glutamate synthase (NADH2) (EC 1.4.1.13), encoded by 483217.6.762_2.peg or 483217.6.763_1.peg. MetaNetX MNXR31608.
- 2-Oxoglutarate + L-glutamine + H+ + NADPH -> 2 L-glutamate + NADP+ in the cytosol. glutamate synthase (NADPH) (EC 1.4.1.13), encoded by 483217.6.peg.762 and 483217.6.peg.763.
- 1-Pyrroline-5-carboxylate + 2 H2O + NAD+ -> L-glutamate + H+ + NADH in the cytosol. 1-pyrroline-5-carboxylate dehydrogenase (EC 1.5.1.12), encoded by 483217.6.peg.1387. MetaNetX MNXR69619.
- L-Glutamate 5-semialdehyde + H2O + NAD+ -> L-glutamate + 2 H+ + NADH in the cytosol. 1-pyrroline-5-carboxylate dehydrogenase (EC 1.5.1.12), encoded by 483217.6.peg.1387. MetaNetX MNXR32297.

Subsystem: Glutamate metabolism